Path2Models BMID000000142418: Nitrogen metabolism
Organism: Helicobacter cetorum (strain ATCC BAA-540 / MIT 99-5656)
13 reactions and 9 genes.
The model assigns no subsystems; reactions are grouped by the KEGG pathway of their KEGG reaction, so a group may be only a fragment of its pathway. Arrows are two-way because the pipeline did not curate directions.

1. L-Glutamate:ammonia ligase (ADP-forming), EC 6.3.1.2
   H(+) + L-glutamine zwitterion + ADP + phosphate ⇌ NH4(+) + ATP + L-glutamate  (intracellular)
   Genes: HCD_05475
   KEGG R00253

2. L-Glutamate:NADP+ oxidoreductase (deaminating), EC 1.4.1.13, 1.4.1.2, 1.4.1.3, 1.4.1.4
   H2O + NADP(+) + L-glutamate ⇌ H(+) + NH4(+) + 2-oxoglutarate + NADPH  (intracellular)
   Genes: HCD_08245 or HCD_05245
   KEGG R00248

3. L-glutamate:NAD+ oxidoreductase (deaminating), EC 1.4.1.2, 1.4.1.3, 1.4.1.4
   H2O + NAD(+) + L-glutamate ⇌ H(+) + NADH(2-) + NH4(+) + 2-oxoglutarate  (intracellular)
   Genes: HCD_08245 or HCD_05245
   KEGG R00243

4. L-glutamate:NAD+ oxidoreductase (transaminating), EC 1.4.1.14
   H(+) + NADH(2-) + 2-oxoglutarate + L-glutamine zwitterion ⇌ NAD(+) + 2 L-glutamate  (intracellular)
   Genes: HCD_05245 or HCD_08245
   KEGG R00093

5. L-Glutamate:NADP+ oxidoreductase (transaminating), EC 1.4.1.13
   H(+) + 2-oxoglutarate + L-glutamine zwitterion + NADPH ⇌ NADP(+) + 2 L-glutamate  (intracellular)
   Genes: HCD_05245 or HCD_08245
   KEGG R00114

6. nitrite:NADP+ oxidoreductase, EC 1.7.1.1, 1.7.1.2, 1.7.1.3
   H(+) + nitrate + NADPH ⇌ nitrite + H2O + NADP(+)  (intracellular)
   Genes: HCD_05630 or HCD_07435
   KEGG R00796

7. nitrite:acceptor oxidoreductase, EC 1.7.99.4
   nitrite + H2O + an oxidized electron acceptor ⇌ nitrate + AH2  (intracellular)
   Genes: HCD_05630 or HCD_07435
   KEGG R00798

8. nitrite:ferredoxin oxidoreductase, EC 1.7.7.2
   nitrite + 2 oxidized ferredoxin + H2O ⇌ 2 reduced ferredoxin + nitrate  (intracellular)
   Genes: HCD_05630 or HCD_07435
   KEGG R00791

9. reduced ferredoxin:dinitrogen oxidoreductase (ATP-hydrolysing), EC 1.18.6.1
   8 H(+) + 8 reduced ferredoxin + 16 H2O + 16 ATP + dinitrogen ⇌ 2 NH4(+) + 8 oxidized ferredoxin + 16 ADP + 16 phosphate + H2  (intracellular)
   Genes: HCD_07820
   KEGG R05185

10. Reduced flavodoxin:dinitrogen oxidoreductase (ATP-hydrolysing), EC 1.19.6.1
   H2O + ATP + 6 a reduced flavodoxin + dinitrogen ⇌ 2 NH4(+) + 6 an oxidized flavodoxin + ADP + phosphate  (intracellular)
   Genes: HCD_07820
   KEGG R05186

11. nitrite:NAD+ oxidoreductase, EC 1.17.3.2, 1.7.1.1, 1.7.1.2
   H(+) + NADH(2-) + nitrate ⇌ nitrite + H2O + NAD(+)  (intracellular)
   Genes: HCD_05630 or HCD_07435
   KEGG R00794

12. ethylnitronate:oxygen 2-oxidoreductase (nitrite-forming), EC 1.13.12.16
   H(+) + nitrite + H2O + flavin mononucleotide + acetaldehyde ⇌ FMNH2 + nitroethane + dioxygen  (intracellular)
   Genes: HCD_06985
   KEGG R00025

13. carbonate hydro-lyase (carbon-dioxide-forming), EC 1.6.5.4, 4.2.1.1
   H(+) + bicarbonate ⇌ CO(2) + H2O  (intracellular)
   Genes: HCD_00020 or HCD_02785
   KEGG R00132, R10092